One subsystem of Path2Models BMID000000142383, a genome-scale metabolic model of Halanaerobium praevalens (strain ATCC 33744 / DSM 2228 / GSL): 30 reactions and 30 genes.
The model assigns no subsystems; reactions are grouped by the KEGG pathway of their KEGG reaction, so a group may be only a fragment of its pathway. Arrows are two-way because the pipeline did not curate directions.

reaction | equation | compartment | EC | gene rule | PMID
D-fructose-1,6-bisphosphate D-glyceraldehyde-3-phosphate-lyase (glycerone-phosphate-forming) | D-fructofuranose 1,6-bisphosphate(4-) ⇌ D-glyceraldehyde 3-phosphate + glycerone phosphate | intracellular | 4.1.2.13 | Hprae_1980 | -
D-glyceraldehyde-3-phosphate:NAD+ oxidoreductase (phosphorylating) | H(+) + NADH(2-) + 3-phosphonato-D-glyceroyl phosphate(4-) ⇌ D-glyceraldehyde 3-phosphate + NAD(+) + phosphate | intracellular | 1.2.1.12, 1.2.1.13, 1.2.1.59 | Hprae_0594 | -
D-glyceraldehyde-3-phosphate aldose-ketose-isomerase | glycerone phosphate ⇌ D-glyceraldehyde 3-phosphate | intracellular | 5.3.1.1 | Hprae_0596 | -
D-glyceraldehyde-3-phosphate:NADP+ oxidoreductase (phosphorylating) | H(+) + 3-phosphonato-D-glyceroyl phosphate(4-) + NADPH ⇌ NADP(+) + D-glyceraldehyde 3-phosphate + phosphate | intracellular | 1.2.1.13, 1.2.1.59 | Hprae_0594 | -
(S)-Lactate:NAD+ oxidoreductase | H(+) + NADH(2-) + pyruvate ⇌ (S)-lactate + NAD(+) | intracellular | 1.1.1.27 | Hprae_1033 | -
enzyme N6-(dihydrolipoyl)lysine:NAD+ oxidoreductase | H(+) + NADH(2-) + Enzyme N6-(lipoyl)lysine ⇌ dihydrolipoylprotein + NAD(+) | intracellular | 1.8.1.4 | Hprae_1118 or Hprae_0511 or Hprae_0512 or Hprae_1347 or Hprae_1348 or Hprae_1349 or Hprae_1350 or Hprae_0075 or Hprae_0076 or Hprae_0077 or Hprae_0078 | -
acetyl-CoA:enzyme N6-(dihydrolipoyl)lysine S-acetyltransferase | dihydrolipoylprotein + acetyl-CoA(4-) ⇌ CoA + [Dihydrolipoyllysine-residue acetyltransferase] S-acetyldihydrolipoyllysine | intracellular | 2.3.1.12 | Hprae_1118 or Hprae_0075 or Hprae_0076 or Hprae_0077 or Hprae_0078 | -
R03270 | H(+) + [Dihydrolipoyllysine-residue acetyltransferase] S-acetyldihydrolipoyllysine + Thiamine diphosphate ⇌ 2-Hydroxyethyl-ThPP + Enzyme N6-(lipoyl)lysine | intracellular | 1.2.4.1 | Hprae_1118 or Hprae_0075 or Hprae_0076 or Hprae_0077 or Hprae_0078 | -
pyruvate:thiamin diphosphate acetaldehydetransferase (decarboxylating) | H(+) + H(+) + pyruvate + Thiamine diphosphate ⇌ CO(2) + 2-Hydroxyethyl-ThPP | intracellular | 1.2.4.1, 2.2.1.6, 4.1.1.1 | Hprae_1118 or Hprae_0075 or Hprae_0076 or Hprae_0077 or Hprae_0078 | -
pyruvate:ferredoxin 2-oxidoreductase (CoA-acetylating) | H(+) + CO(2) + reduced ferredoxin + acetyl-CoA(4-) ⇌ CoA + oxidized ferredoxin + pyruvate | intracellular | 1.2.7.-, 1.2.7.1 | Hprae_0075 or Hprae_0076 or Hprae_0077 or Hprae_0078 or Hprae_1118 or Hprae_1193 or Hprae_2074 | -
ATP:pyruvate 2-O-phosphotransferase | pyruvate + ATP ⇌ H(+) + ADP + phosphoenolpyruvate | intracellular | 2.7.1.40 | Hprae_1575 | -
2-phospho-D-glycerate hydro-lyase (phosphoenolpyruvate-forming) | H2O + phosphoenolpyruvate ⇌ 2-phospho-D-glycerate | intracellular | 4.2.1.11 | Hprae_0598 | -
2-Phospho-D-glycerate 2,3-phosphomutase | 3-phospho-D-glycerate ⇌ 2-phospho-D-glycerate | intracellular | 5.4.2.1, 5.4.2.4 | Hprae_0597 or Hprae_1475 | -
ATP:D-fructose-6-phosphate 1-phosphotransferase | H(+) + D-fructofuranose 1,6-bisphosphate(4-) + ADP ⇌ ATP + beta-D-fructofuranose 6-phosphate(2-) | intracellular | 2.7.1.11 | Hprae_1576 or Hprae_1209 or Hprae_1210 | -
D-Fructose-1,6-bisphosphate 1-phosphohydrolase | H2O + D-fructofuranose 1,6-bisphosphate(4-) ⇌ beta-D-fructofuranose 6-phosphate(2-) + phosphate | intracellular | 3.1.3.11 | Hprae_1209 or Hprae_1210 or Hprae_1576 | -
alpha-D-Glucose 6-phosphate ketol-isomerase | beta-D-fructofuranose 6-phosphate(2-) ⇌ alpha-D-glucose 6-phosphate(2-) | intracellular | 5.3.1.9 | Hprae_0246 | -
Protein-N(pai)-phosphohistidine:sugar N(pai)-phosphotransferase | 2 H(+) + alpha-D-glucose 6-phosphate(2-) + Protein histidine ⇌ D-glucopyranose + Protein N(pi)-phospho-L-histidine | intracellular | 2.7.1.69 | Hprae_1411 | -
alpha-D-Glucose 1-phosphate 1,6-phosphomutase | alpha-D-glucose 6-phosphate(2-) ⇌ alpha-D-glucose 1-phosphate(2-) | intracellular | 5.4.2.10, 5.4.2.2, 5.4.2.5, 5.4.2.6, 5.4.2.8 | Hprae_1925 | -
alpha-D-Glucose 6-phosphate ketol-isomerase | alpha-D-glucose 6-phosphate(2-) ⇌ beta-D-glucose 6-phosphate(2-) | intracellular | 5.1.3.15, 5.3.1.9 | Hprae_0246 | -
D-glucose-6-phosphate aldose-ketose-isomerase | beta-D-fructofuranose 6-phosphate(2-) ⇌ beta-D-glucose 6-phosphate(2-) | intracellular | 5.3.1.9 | Hprae_0246 | -
ATP:beta-D-glucose 6-phosphotransferase | H(+) + beta-D-glucose 6-phosphate(2-) + ADP ⇌ beta-D-glucose + ATP | intracellular | 2.7.1.1, 2.7.1.2 | Hprae_0586 | -
D-glucose 1-epimerase | beta-D-glucose ⇌ alpha-D-glucose | intracellular | 5.1.3.3 | Hprae_0631 | -
ATP:alpha-D-glucose 6-phosphotransferase | H(+) + alpha-D-glucose 6-phosphate(2-) + ADP ⇌ ATP + alpha-D-glucose | intracellular | 2.7.1.1, 2.7.1.2 | Hprae_0586 | -
alpha-D-Glucose 6-phosphate phosphohydrolase | H2O + alpha-D-glucose 6-phosphate(2-) ⇌ phosphate + alpha-D-glucose | intracellular | 3.1.3.9 | Hprae_0586 | -
Polyphosphate:D-glucose 6-phosphotransferase | an oligophosphate + alpha-D-glucose ⇌ an oligophosphate + alpha-D-glucose 6-phosphate(2-) | intracellular | 2.7.1.63 | Hprae_0586 | -
Polyphosphate:D-glucose 6-phosphotransferase | beta-D-glucose + an oligophosphate ⇌ an oligophosphate + beta-D-glucose 6-phosphate(2-) | intracellular | 2.7.1.63 | Hprae_0586 | -
ADP:D-glucose 6-phosphotransferase | H(+) + AMP + beta-D-glucose 6-phosphate(2-) ⇌ beta-D-glucose + ADP | intracellular | 2.7.1.147 | Hprae_0586 | -
ADP:D-glucose 6-phosphotransferase | H(+) + AMP + alpha-D-glucose 6-phosphate(2-) ⇌ ADP + alpha-D-glucose | intracellular | 2.7.1.147 | Hprae_0586 | -
ADP:D-fructose-6-phosphate 1-phosphotransferase | H(+) + AMP + D-fructofuranose 1,6-bisphosphate(4-) ⇌ ADP + beta-D-fructofuranose 6-phosphate(2-) | intracellular | 2.7.1.146 | Hprae_1209 or Hprae_1210 or Hprae_1576 | -
ATP:3-phospho-D-glycerate 1-phosphotransferase | 3-phosphonato-D-glyceroyl phosphate(4-) + ADP ⇌ 3-phospho-D-glycerate + ATP | intracellular | 2.7.2.3 | Hprae_0595 | -

Genes: Hprae_1980, Hprae_1033, Hprae_1575, Hprae_0598, Hprae_0597, Hprae_1475, Hprae_0594, Hprae_0596, Hprae_1576, Hprae_1209, Hprae_1210, Hprae_1411, Hprae_0246, Hprae_1925, Hprae_0586, Hprae_0631, Hprae_1118, Hprae_0511, Hprae_0512, Hprae_1347, Hprae_1348, Hprae_1349, Hprae_1350, Hprae_0075, Hprae_0076, Hprae_0077, Hprae_0078, Hprae_0595, Hprae_1193, Hprae_2074

Subsystem: Glycolysis / Gluconeogenesis